PlantCoreMetabolism v1.3.0 (AnyaLindstromBattle/Thesis): Calvin-Benson-Bassham cycle
Organism: an organism or community that the file does not name
18 reactions.

- FRUCTOSE-16-DIPHOSPHATE ⇌ Glyceraldehyde3-phosphate + DIHYDROXY-ACETONE-PHOSPHATE in the plastid. F16ALDOLASE-RXN:Fructose-bisphosphate aldolase (EC 4.1.2.13), no gene assigned.
- Glyceraldehyde3-phosphate ⇌ DIHYDROXY-ACETONE-PHOSPHATE in the plastid. TRIOSEPISOMERIZATION-RXN:Triosephosphate isomerase (EC 5.3.1.1), no gene assigned.
- DIHYDROXY-ACETONE-PHOSPHATE + ERYTHROSE-4P → D-SEDOHEPTULOSE-1-7-P2 in the plastid. SEDOBISALDOL-RXN:NIL, no gene assigned.
- D-SEDOHEPTULOSE-1-7-P2 + H2O → Pi + D-SEDOHEPTULOSE-7-P in the plastid. SEDOHEPTULOSE-BISPHOSPHATASE-RXN:Sedoheptulose-bisphosphatase (EC 3.1.3.37), no gene assigned.
- Glyceraldehyde3-phosphate + D-SEDOHEPTULOSE-7-P ⇌ XYLULOSE-5-PHOSPHATE + RIBOSE_5P in the plastid. 1TRANSKETO-RXN:Transketolase (EC 2.2.1.1), no gene assigned.
- RIBOSE_5P ⇌ RIBULOSE-5P in the plastid. RIB5PISOM-RXN:Ribose 5-phosphate epimerase (EC 5.3.1.6), no gene assigned.
- RIBULOSE-5P ⇌ XYLULOSE-5-PHOSPHATE in the plastid. RIBULP3EPIM-RXN:ribulose phosphate 3-epimerase (EC 5.1.3.1), no gene assigned.
- XYLULOSE-5-PHOSPHATE + ERYTHROSE-4P ⇌ Glyceraldehyde3-phosphate + FRUCTOSE-6P in the plastid. 2TRANSKETO-RXN:Transketolase (EC 2.2.1.1), no gene assigned.
- 0.1 aATP + 0.9 ATP + RIBULOSE-5P → 0.8 ADP + 0.9 H+ + D-RIBULOSE-15-P2 + 0.2 aADP in the plastid. PHOSPHORIBULOKINASE-RXN:Phosphoribulokinase (EC 2.7.1.19), no gene assigned.
- CARBON-DIOXIDE + H2O + D-RIBULOSE-15-P2 → 2 H+ + 2 3-Phosphoglycerate in the plastid. RIBULOSE-BISPHOSPHATE-CARBOXYLASE-RXN:Ribulose-bisphosphate carboxylase (EC 4.1.1.39), no gene assigned.
- 0.9 ATP + 0.1 aATP + 3-Phosphoglycerate + 0.1 H+ ⇌ 0.8 ADP + 0.2 aADP + 1,3-Bisphospho-D-glycerate in the plastid. PHOSGLYPHOS-RXN:Phosphoglycerate kinase (EC 2.7.2.3), no gene assigned.
- 1,3-Bisphospho-D-glycerate + NADPH + H+ → Glyceraldehyde3-phosphate + NADP + Pi in the plastid. 1.2.1.13-RXN:Glyceraldehyde-3-phosphate dehydrogenase (NADP+) (phosphorylating), no gene assigned.
- FRUCTOSE-16-DIPHOSPHATE ⇌ Glyceraldehyde3-phosphate + DIHYDROXY-ACETONE-PHOSPHATE in the cytoplasm. F16ALDOLASE-RXN:Fructose-bisphosphate aldolase (EC 4.1.2.13), no gene assigned.
- Glyceraldehyde3-phosphate ⇌ DIHYDROXY-ACETONE-PHOSPHATE in the cytoplasm. TRIOSEPISOMERIZATION-RXN:Triosephosphate isomerase (EC 5.3.1.1), no gene assigned.
- RIBULOSE-5P ⇌ XYLULOSE-5-PHOSPHATE in the cytoplasm. RIBULP3EPIM-RXN:ribulose phosphate 3-epimerase (EC 5.1.3.1), no gene assigned.
- 0.3 H+ + H2O + FRUCTOSE-16-DIPHOSPHATE → FRUCTOSE-6P + 0.7 Pi + 0.3 aPi in the cytoplasm. F16BDEPHOS-RXN:Fructose-bisphosphatase (EC 3.1.3.11), no gene assigned.
- H2O + FRUCTOSE-16-DIPHOSPHATE → Pi + FRUCTOSE-6P in the plastid. F16BDEPHOS-RXN:Fructose-bisphosphatase (EC 3.1.3.11), no gene assigned.
- 0.35 aATP + 0.15 H+ + 3-Phosphoglycerate + 0.65 ATP ⇌ 0.5 ADP + 0.5 aADP + 1,3-Bisphospho-D-glycerate in the cytoplasm. PHOSGLYPHOS-RXN:Phosphoglycerate kinase (EC 2.7.2.3), no gene assigned.